One subsystem of bin_148 (David-Lee86/min-com-choc), a genome-scale metabolic model of an organism or community that the file does not name: 4 reactions and 6 genes.

reaction | equation | compartment | EC | gene rule | PMID
5'-deoxyadenosine nuclosidase | 5'-deoxyadenosine + H2O => 5-deoxy-D-ribose + adenine | cytosol | - | (bin_148_contig3_90710_91033_+) or (bin_148_contig3_91042_91413_+) | -
RXN-21317 | ATP + 5-deoxy-D-ribose => ADP + 5-deoxy-α-D-ribose 1-phosphate + H+ | cytosol | - | (bin_148_contig4_110996_111781_-) or (bin_148_contig4_111826_112164_-) | -
RXN-21315 | 5-deoxy-α-D-ribose 1-phosphate <=> 5-deoxy-D-ribulose 1-phosphate | cytosol | - | (bin_148_contig8_153709_154452_+) or (bin_148_contig8_154479_154922_+) | -
RXN-21316 | 5-deoxy-D-ribulose 1-phosphate <=> glycerone phosphate + acetaldehyde | cytosol | - | - | -

Genes: bin_148_contig4_110996_111781_-, bin_148_contig4_111826_112164_-, bin_148_contig3_90710_91033_+, bin_148_contig3_91042_91413_+, bin_148_contig8_153709_154452_+, bin_148_contig8_154479_154922_+

Subsystem: 5'-deoxyadenosine degradation II